# Sulfur cycle - Helicobacter pylori UM299
KEGG pathway hpym01320
Organism: Helicobacter pylori UM299 (Prokaryotes > Bacteria > Campylobacterota > Helicobacter)
Projected from a reference pathway through KEGG orthologs, so not all of it need apply to this organism.
Class: Pathway map

Reactions
Hydrogen sulfide => L-Cysteine. O-Acetyl-L-serine + Hydrogen sulfide <=> L-Cysteine + Acetate (R00897, EC 2.5.1.47). Catalysed by cysteine synthase: K749_05180.

Modules complete in this genome
Cysteine biosynthesis, serine => cysteine (M00021)
